Glutathione metabolism - Listeria monocytogenes EGD-e (serotype 1/2a)
KEGG pathway lmo00480
Organism: Listeria monocytogenes EGD-e (serotype 1/2a) (Prokaryotes > Bacteria > Bacilli > Listeria)
Projected from a reference pathway through KEGG orthologs, so not all of it need apply to this organism.
Class: Metabolism > Metabolism of other amino acids

Glutathione biosynthesis, glutamate => glutathione (module M00118, partly present):
(1) L-Glutamate => gamma-L-Glutamyl-L-cysteine. ATP + L-Glutamate + L-Cysteine <=> ADP + Orthophosphate + gamma-L-Glutamyl-L-cysteine (R00894, EC 6.3.2.2). Catalysed by glutamate---cysteine ligase: lmo2770.
(2) gamma-L-Glutamyl-L-cysteine => Glutathione. ATP + gamma-L-Glutamyl-L-cysteine + Glycine <=> ADP + Orthophosphate + Glutathione (R00497, EC 6.3.2.3). Catalysed by glutamate---cysteine ligase / glutathione synthase: lmo2770.

Further reactions:
- NADPH + Glutathione disulfide => NADP+ + Glutathione. 2 Glutathione + NADP+ <=> Glutathione disulfide + NADPH + H+ (R00115, EC 1.8.1.7). Catalysed by glutathione reductase (NADPH): lmo0906, lmo1433.
- Glutathione => Glutathione disulfide. Hydrogen peroxide + 2 Glutathione <=> Glutathione disulfide + 2 H2O (R00274, EC 1.11.1.9). Catalysed by glutathione peroxidase: lmo0983.
- NADP+ => NADPH. Isocitrate + NADP+ <=> 2-Oxoglutarate + CO2 + NADPH + H+ (R00267, EC 1.1.1.42). Catalysed by isocitrate dehydrogenase: citC (lmo1566).
- NADP+ => NADPH. 6-Phospho-D-gluconate + NADP+ <=> D-Ribulose 5-phosphate + CO2 + NADPH + H+ (R01528, EC 1.1.1.44). Catalysed by 6-phosphogluconate dehydrogenase: lmo1376.
- NADP+ => NADPH. beta-D-Glucose 6-phosphate + NADP+ <=> D-Glucono-1,5-lactone 6-phosphate + NADPH + H+ (R02736, EC 1.1.1.363, 1.1.1.49). Catalysed by glucose-6-phosphate 1-dehydrogenase: lmo1978.
